Cardiolipin Biosynthesis CL(20:0/20:3(5Z,8Z,11Z)/20:3(8Z,11Z,14Z)/20:5(5Z,8Z,11Z,14Z,17Z)) (SMP0086631, PW087650)

Organism: Caenorhabditis elegans
Category: Metabolite Pathway / Metabolic

Summary
Cardiolipin (CL) is an important component of the inner mitochondrial membrane where it constitutes about 20% of the total lipid composition. It is essential for the optimal function of numerous enzymes that are involved in mitochondrial energy metabolism (Wikipedia). Cardiolipin biosynthesis occurs mainly in the mitochondria, but there also exists an alternative synthesis route for CDP-diacylglycerol that takes place in the endoplasmic reticulum. This second route may supplement this pathway. All membrane-localized enzymes are coloured dark green in the image. First, dihydroxyacetone phosphate (or glycerone phosphate) from glycolysis is used by the cytosolic enzyme glycerol-3-phosphate dehydrogenase [NAD(+)] to synthesize sn-glycerol 3-phosphate. Second, the mitochondrial outer membrane enzyme glycerol-3-phosphate acyltransferase esterifies an acyl-group to the sn-1 position of sn-glycerol 3-phosphate to form 1-acyl-sn-glycerol 3-phosphate (lysophosphatidic acid or LPA). Third, the enzyme 1-acyl-sn-glycerol-3-phosphate acyltransferase converts LPA into phosphatidic acid (PA or 1,2-diacyl-sn-glycerol 3-phosphate) by esterifying an acyl-group to the sn-2 position of the glycerol backbone. PA is then transferred to the inner mitochondrial membrane to continue cardiolipin synthesis. Fourth, magnesium-dependent phosphatidate cytidylyltransferase catalyzes the conversion of PA into CDP-diacylglycerol. Fifth, CDP-diacylglycerol--glycerol-3-phosphate 3-phosphatidyltransferase synthesizes phosphatidylglycerophosphate (PGP). Sixth, phosphatidylglycerophosphatase and protein-tyrosine phosphatase dephosphorylates PGP to form phosphatidylglycerol (PG). Last, cardiolipin synthase catalyzes the synthesis of cardiolipin by transferring a phosphatidyl group from a second CDP-diacylglycerol to PG.

Steps
1. NADH + Dihydroxyacetone phosphate + Hydrogen Ion => NAD + Glycerol 3-phosphate; enzyme: Glycerol-3-phosphate dehydrogenase [NAD(+)], cytoplasmic (gpdh-2)
2. Eicosanoyl-CoA + Glycerol 3-phosphate => Coenzyme A + LPA(20:0/0:0); enzyme: Probable glycerol-3-phosphate acyltransferase, mitochondrial (acl-6)
3. LPA(20:0/0:0) + Meadoyl-CoA => Coenzyme A + PA(20:0/20:3(5Z,8Z,11Z)); enzyme: Putative 1-acyl-sn-glycerol-3-phosphate acyltransferase acl-1 (acl-1)
4. Transport: PA(20:0/20:3(5Z,8Z,11Z)) [Mitochondrial Outer Membrane] => PA(20:0/20:3(5Z,8Z,11Z)) [Mitochondrial Inner Membrane]
5. PA(20:0/20:3(5Z,8Z,11Z)) + Cytidine triphosphate => Pyrophosphate + CDP-DG(20:0/20:3(5Z,8Z,11Z)); enzyme: Phosphatidate cytidylyltransferase (cdgs-1); EC 2.7.7.41
6. Glycerol 3-phosphate + CDP-DG(20:0/20:3(5Z,8Z,11Z)) => Cytidine monophosphate + PGP(20:0/20:3(5Z,8Z,11Z)); enzyme: CDP-diacylglycerol--glycerol-3-phosphate 3-phosphatidyltransferase (pgs-1); EC 2.7.8.5
7. PGP(20:0/20:3(5Z,8Z,11Z)) + Water => PG(20:0/20:3(5Z,8Z,11Z)) + Phosphate; enzyme: Uncharacterized protein (F13D11.3)
8. PG(20:0/20:3(5Z,8Z,11Z)) + CDP-DG(20:3(8Z,11Z,14Z)/20:5(5Z,8Z,11Z,14Z,17Z)) => Cytidine monophosphate + CL(20:0/20:3(5Z,8Z,11Z)/20:3(8Z,11Z,14Z)/20:5(5Z,8Z,11Z,14Z,17Z)); enzyme: Probable cardiolipin synthase (CMP-forming) (crls-1)

Linked pathways
Glycolysis via Dihydroxyacetone phosphate

Proteins
Probable glycerol-3-phosphate dehydrogenase 2 (gpdh-2, P34517); Probable cardiolipin synthase (CMP-forming) (crls-1, O01916); Uncharacterized protein (F13D11.3, Q19388); CDP-diacylglycerol--glycerol-3-phosphate 3-phosphatidyltransferase (pgs-1, Q9BL79); Phosphatidate cytidylyltransferase (cdgs-1, P53439); Putative 1-acyl-sn-glycerol-3-phosphate acyltransferase acl-1 (acl-1, Q93841); Probable glycerol-3-phosphate acyltransferase, mitochondrial (acl-6, Q22949)

Metabolites
CDP-DG(20:0/20:3(5Z,8Z,11Z)); CDP-DG(20:3(8Z,11Z,14Z)/20:5(5Z,8Z,11Z,14Z,17Z)); CL(20:0/20:3(5Z,8Z,11Z)/20:3(8Z,11Z,14Z)/20:5(5Z,8Z,11Z,14Z,17Z)); Coenzyme A; Cytidine monophosphate; Cytidine triphosphate; Dihydroxyacetone phosphate; Eicosanoyl-CoA; Glycerol 3-phosphate; Hydrogen Ion; LPA(20:0/0:0); Meadoyl-CoA; NAD; NADH; PA(20:0/20:3(5Z,8Z,11Z)); PG(20:0/20:3(5Z,8Z,11Z)); PGP(20:0/20:3(5Z,8Z,11Z)); Phosphate; Pyrophosphate; Water

References
PMID 22409430, PMID 28978773, PMID 26121959, PMID 7906398, PMID 9851916, PMID 24449268